# Biosynthesis of various plant secondary metabolites - Limnohabitans sp. TEGF004
KEGG pathway limt00999
Organism: Limnohabitans sp. TEGF004 (Prokaryotes > Bacteria > Betaproteobacteria > Limnohabitans)
Derived from the reference map by orthology, which does not show that the pathway is active here.
Only part of this genome's gene assignments is listed here.
Class: Metabolism > Biosynthesis of other secondary metabolites

[Reactions]
- L-Methionine => S-Adenosyl-L-methionine. Orthophosphate + Diphosphate + S-Adenosyl-L-methionine <=> ATP + L-Methionine + H2O (R00177, EC 2.5.1.6). Catalysed by S-adenosylmethionine synthetase: metK (LTEGF4_22690).
- 3-Dehydroshikimate => 3,5-Dehydroshikimate. 3-Dehydroshikimate + NADP+ <=> 3,5-Dehydroshikimate + NADPH + H+ (R12885, EC 1.1.1.25). Catalysed by shikimate dehydrogenase: aroE (LTEGF4_15370).
